3,4,6-trichlorocatechol degradation in an organism or community that the file does not name
Subsystem of B_producta (DriesClose/Validation-PaRMMoSaHN), a genome-scale metabolic model of an organism or community that the file does not name. It holds 3 reactions and 1 gene.

- H+ + NADH + Maleylacetate -> NAD + 3-Oxoadipate in the cytosol. 3-oxoadipate:NAD+ oxidoreductase (EC 1.3.1.32), encoded by OCPOBL_13455.
- H+ + NADPH + Maleylacetate -> NADP + 3-Oxoadipate in the cytosol. 3-oxoadipate:NADP+ oxidoreductase (EC 1.3.1.32), encoded by OCPOBL_13455.
- H+ + NADH + 5-Methylmaleylacetate -> NAD + 2-Methyl-3-oxoadipate in the cytosol. maleylacetate reductase (EC 1.3.1.32), encoded by OCPOBL_13455.